Drug metabolism - other enzymes in Centipeda flueggei ATCC 43531
Subsystem of 638302.3 (emmamglass/ProbioticsAndWomensHealth), a genome-scale metabolic model of Centipeda flueggei ATCC 43531. It holds 7 reactions and 7 genes.
The model file names no subsystems; reactions are grouped by the subsystem or pathway that their identifiers have in BiGG, VMH, KEGG or MetaCyc, so a group may be only a fragment of its pathway.
Identifiers like sele:ADJ74_02655 are KEGG genes, often of other species, which seem to stand in for this genome's matching genes.

1. 5'-deoxy-5-fluorocytidine aminohydrolase (rxn11749_c), EC 3.5.4.5
   5'-Deoxy-5-fluorocytidine + H2O + H+ <=> Doxifluridine + NH3  (cytosol)
   Genes: sele:ADJ74_02655 or dau:Daud_2046

2. ATP:5-fluorouridine 5'-phosphotransferase (rxn11760_c), EC 2.7.1.48
   5-Fluorouridine + ATP <=> 5-Fluorouridine monophosphate + ADP + H+  (cytosol)
   Genes: selo:AXE86_11205

3. 6-Methylthiopurine 5'-Monophosphate Ribonucleotide:Diphosphate Phospho-D-Ribosyltransferase (rxn11766_c), EC 2.4.2.8
   6-Methylmercaptopurine + PRPP <=> 6-Methylthioinosine-5'-monophosphate + PPi + H+  (cytosol)
   Genes: sele:ADJ74_07870

4. 6-Thioinosine 5'-Monophosphate:Diphosphate Phospho-D-Ribosyltransferase (rxn11765_c), EC 2.4.2.8
   Mercaptopurine + PRPP <=> 6-Thioinosine 5'-monophosphate + PPi + H+  (cytosol)
   Genes: sele:ADJ74_07870

5. 6-thioinosine 5'-monophosphate:NAD+ oxidoreductase (rxn11768_c), EC 1.1.1.205
   6-Thioinosine 5'-monophosphate + H2O + NAD <=> 6-Thioxanthine 5'-monophosphate + NADH + H+  (cytosol)
   Genes: sbf:JCM31447_29120 or sele:ADJ74_10565

6. 6-Thioxanthine 5'-Monophosphate:L-Glutamine Amido-Ligase (Amp-Forming) (rxn11772_c), EC 6.3.5.2
   6-Thioxanthine 5'-monophosphate + H2O + ATP + L-Glutamine <=> 6-Thioguanosine monophosphate + PPi + AMP + L-Glutamate + 3 H+  (cytosol)
   Genes: sele:ADJ74_00105

7. 6-Thioguanosine Monophosphate:Diphosphate Phospho-D-Ribosyltransferase (rxn11773_c), EC 2.4.2.8
   Thioguanine + PRPP <=> PPi + H+ + 6-Thioguanosine monophosphate  (cytosol)
   Genes: sele:ADJ74_07870